Beta oxidation of unsaturated fatty acids (n-9) (mitochondrial) in Homo sapiens
Subsystem of Generic genome-scale metabolic model of Homo sapiens (QuantitativeBiology/ai-hackathon-humangem), a genome-scale metabolic model of Homo sapiens. It holds 21 reactions and 12 genes.

1. medium-chain acyl-CoA dehydrogenase ((13Z)-docosenoyl-CoA) (MAR03218), EC 1.3.8.7, 1.3.8.8, 1.3.8.9, 1.3.99.-
   (13Z)-docosenoyl-CoA + FAD → FADH2 + trans,cis-2,13-docosadienoyl-CoA  (mitochondria)
   Genes: ACADVL or ACADL or ACADM or ACAD9

2. hydroxyacyl-CoA dehydrogenase trifunctional multienzyme complex (MAR03219), EC 4.2.1.17
   H2O + trans,cis-2,13-docosadienoyl-CoA → 3(S)-hydroxy-13-cis-docosenoyl-CoA  (mitochondria)
   Genes: HADHA

3. 3-hydroxyacyl-CoA dehydrogenase (3(S)-hydroxy-13-cis-docosenoyl-CoA) (MAR03220), EC 1.1.1.35, 1.1.1.211
   3(S)-hydroxy-13-cis-docosenoyl-CoA + NAD+ → 3-oxo-13cis-docosenoyl-CoA + H+ + NADH  (mitochondria)
   Genes: HSD17B10 and HADHA and HADH

4. acetyl-CoA C-acyltransferase (3-oxo-13cis-docosenoyl-CoA) (MAR03221), EC 2.3.1.16, 1.1.1.211
   3-oxo-13cis-docosenoyl-CoA + CoA → (11Z)-eicosenoyl-CoA + acetyl-CoA  (mitochondria)
   Genes: HADHA and HADHB and ACAA2

5. medium-chain acyl-CoA dehydrogenase ((11Z)-eicosenoyl-CoA) (MAR03222), EC 1.3.8.7, 1.3.8.8, 1.3.8.9, 1.3.99.-
   (11Z)-eicosenoyl-CoA + FAD → FADH2 + trans,cis-2,11-eicosadienoyl-CoA  (mitochondria)
   Genes: ACADVL or ACADL or ACADM or ACAD9

6. hydroxyacyl-CoA dehydrogenase trifunctional multienzyme complex (MAR03223), EC 4.2.1.17
   H2O + trans,cis-2,11-eicosadienoyl-CoA → 3(S)-hydroxy-11-cis-eicosenoyl-CoA  (mitochondria)
   Genes: HADHA

7. 3-hydroxyacyl-CoA dehydrogenase (3(S)-hydroxy-11-cis-eicosenoyl-CoA) (MAR03224), EC 1.1.1.35, 1.1.1.211
   3(S)-hydroxy-11-cis-eicosenoyl-CoA + NAD+ → 3-oxo-11-cis-eicosenoyl-CoA + H+ + NADH  (mitochondria)
   Genes: HSD17B10 and HADHA and HADH
   MetaNetX MNXR158656

8. acetyl-CoA C-acyltransferase (3-oxo-11-cis-eicosenoyl-CoA) (MAR03225), EC 2.3.1.16, 1.1.1.211
   3-oxo-11-cis-eicosenoyl-CoA + CoA → acetyl-CoA + oleoyl-CoA  (mitochondria)
   Genes: HADHA and HADHB and ACAA2
   MetaNetX MNXR158657

9. medium-chain acyl-CoA dehydrogenase (oleoyl-CoA) (MAR03226), EC 1.3.8.7, 1.3.8.8, 1.3.8.9, 1.3.99.-
   FAD + oleoyl-CoA → FADH2 + trans,cis-octadeca-2,9-dienoyl-CoA  (mitochondria)
   Genes: ACADVL or ACADL or ACADM or ACAD9
   Rhea 40871; MetaNetX MNXR130551

10. hydroxyacyl-CoA dehydrogenase trifunctional multienzyme complex (MAR03227), EC 4.2.1.17
   H2O + trans,cis-octadeca-2,9-dienoyl-CoA → (S)-3-hydroxyoleyleoyl-CoA  (mitochondria)
   Genes: HADHA
   Rhea 47424; MetaNetX MNXR189548

11. 3-hydroxyacyl-CoA dehydrogenase ((S)-3-hydroxyoleyleoyl-CoA) (MAR03228), EC 1.1.1.35, 1.1.1.211
   (S)-3-hydroxyoleyleoyl-CoA + NAD+ → 3-oxooleoyl-CoA + H+ + NADH  (mitochondria)
   Genes: HSD17B10 and HADHA and HADH
   Rhea 47428; MetaNetX MNXR189309

12. acetyl-CoA C-acyltransferase (3-oxooleoyl-CoA) (MAR03229), EC 2.3.1.16, 1.1.1.211
   3-oxooleoyl-CoA + CoA → 7-hexadecenoyl-CoA + acetyl-CoA  (mitochondria)
   Genes: HADHA and HADHB and ACAA2
   Rhea 47400; MetaNetX MNXR189311

13. medium-chain acyl-CoA dehydrogenase (7-hexadecenoyl-CoA) (MAR03230), EC 1.3.8.7, 1.3.8.8, 1.3.8.9, 1.3.99.-
   7-hexadecenoyl-CoA + FAD → FADH2 + trans,cis-hexadeca-2,7-dienoyl-CoA  (mitochondria)
   Genes: ACADVL or ACADL or ACADM or ACAD9
   Evidence: PMID 1047780, 8973539, 11135616
   MetaNetX MNXR158658

14. hydroxyacyl-CoA dehydrogenase trifunctional multienzyme complex (MAR03231), EC 4.2.1.17
   H2O + trans,cis-hexadeca-2,7-dienoyl-CoA → (S)-3-hydroxy-7-hexadecenoyl-CoA  (mitochondria)
   Genes: HADHA
   Evidence: PMID 9920399, 10407780, 9568246, 7923814
   MetaNetX MNXR158659

15. 3-hydroxyacyl-CoA dehydrogenase ((S)-3-hydroxy-7-hexadecenoyl-CoA) (MAR03232), EC 1.1.1.35, 1.1.1.211
   (S)-3-hydroxy-7-hexadecenoyl-CoA + NAD+ → 3-oxo-7-hexadecenoyl-CoA + H+ + NADH  (mitochondria)
   Genes: HSD17B10 and HADHA and HADH
   Evidence: PMID 7923814, 8319713, 11427448, 9920399
   MetaNetX MNXR158660

16. acetyl-CoA C-acyltransferase (3-oxo-7-hexadecenoyl-CoA) (MAR03233), EC 2.3.1.16, 1.1.1.211
   3-oxo-7-hexadecenoyl-CoA + CoA → 5-tetradecenoyl-CoA + acetyl-CoA  (mitochondria)
   Genes: HADHA and HADHB and ACAA2
   Evidence: PMID 7923814, 9920399, 9568246
   Rhea 47444; MetaNetX MNXR189313

17. medium-chain acyl-CoA dehydrogenase (5-tetradecenoyl-CoA) (MAR03234), EC 1.3.8.7, 1.3.8.8, 1.3.8.9, 1.3.99.-
   5-tetradecenoyl-CoA + FAD → FADH2 + trans,cis-myristo-2,5-dienoyl-CoA  (mitochondria)
   Genes: ACADVL or ACADL or ACADM or ACAD9
   Evidence: PMID 1047780, 8973539, 11135616
   MetaNetX MNXR158661

18. hydroxyacyl-CoA dehydrogenase trifunctional multienzyme complex (MAR03235), EC 4.2.1.17
   H2O + trans,cis-myristo-2,5-dienoyl-CoA → cis-(3S)-hydroxytetradec-5-enoyl-CoA  (mitochondria)
   Genes: HADHA
   Evidence: PMID 9568246, 7923814, 9920399, 10407780
   Rhea 47452; MetaNetX MNXR123259

19. 3-hydroxyacyl-CoA dehydrogenase (cis-(3S)-hydroxytetradec-5-enoyl-CoA) (MAR03236), EC 1.1.1.35, 1.1.1.211
   cis-(3S)-hydroxytetradec-5-enoyl-CoA + NAD+ → 3-oxomyrist-5-enoyl-CoA + H+ + NADH  (mitochondria)
   Genes: HSD17B10 and HADHA and HADH
   Evidence: PMID 8319713, 11427448, 9920399, 7923814
   MetaNetX MNXR158663

20. acetyl-CoA C-acyltransferase (3-oxomyrist-5-enoyl-CoA) (MAR03237), EC 2.3.1.16, 1.1.1.211
   3-oxomyrist-5-enoyl-CoA + CoA → (3Z)-dodecenoyl-CoA + acetyl-CoA  (mitochondria)
   Genes: HADHA and HADHB and ACAA2
   Evidence: PMID 9920399, 9568246, 7923814
   MetaNetX MNXR158664

21. 3-cis-Dodecenoyl-CoA delta3-cis-delta2-trans-isomerase (MAR03239), EC 5.3.3.8, 5.3.3.-
   (2E)-dodecenoyl-CoA ⇌ (3Z)-dodecenoyl-CoA  (mitochondria)
   Genes: ECH1 or ECI1 or ECI2
   Evidence: PMID 8486162
   Rhea 23719, 23716; KEGG R04100; MetaNetX MNXR190888

Genes: ACADVL, ACADL, ACADM, ACAD9, HADHA, HSD17B10, HADH, HADHB, ACAA2, ECH1, ECI1, ECI2